Lactobacillus plantarum WHE 92 (Tjmoutinho/Lactobacillus): Naphthalene degradation
Organism: Lactiplantibacillus plantarum WHE 92
7 reactions and 8 genes.
The model file names no subsystems; reactions are grouped by the subsystem or pathway that their identifiers have in BiGG, VMH, KEGG or MetaCyc, so a group may be only a fragment of its pathway.

1. rxn04723 (rxn04723_c), EC 1.2.1.-
   H2O + NAD + 3-Methylsalicylaldehyde ⇌ NADH + 2 H+ + 3-Methylsalicylate  (cytosol)
   Genes: 1390373_._4_._peg_._2876 or 1390373_._4_._peg_._2877

2. (2-naphthyl)methanol:NAD+ oxidoreductase (rxn04736_c), EC 1.1.1.1
   NAD + (2-Naphthyl)methanol ⇌ NADH + H+ + 2-Naphthaldehyde  (cytosol)
   Genes: 1390373_._4_._peg_._1631 or 1390373_._4_._peg_._1632 or 1390373_._4_._peg_._2003 or 1390373_._4_._peg_._216 or 1390373_._4_._peg_._2844 or 1390373_._4_._peg_._476

3. rxn04737 (rxn04737_c), EC 1.2.1.-
   H2O + NAD + 2-Naphthaldehyde ⇌ NADH + 2 H+ + 2-Naphthoic acid  (cytosol)
   Genes: 1390373_._4_._peg_._2876 or 1390373_._4_._peg_._2877

4. salicylaldehyde:NAD+ oxidoreductase (rxn02107_c), EC 1.2.1.-, 1.2.1.65
   H2O + NAD + Salicylaldehyde ⇌ NADH + 2 H+ + SALC  (cytosol)
   Genes: 1390373_._4_._peg_._2876 or 1390373_._4_._peg_._2877

5. 1-hydroxymethylnaphthalene:NAD+ oxidoreductase (rxn04726_c), EC 1.1.1.1
   NAD + 1-Naphthalenemethanol ⇌ NADH + H+ + 1-Naphthaldehyde  (cytosol)
   Genes: 1390373_._4_._peg_._1631 or 1390373_._4_._peg_._1632 or 1390373_._4_._peg_._2003 or 1390373_._4_._peg_._216 or 1390373_._4_._peg_._2844 or 1390373_._4_._peg_._476

6. rxn04727 (rxn04727_c), EC 1.2.1.-
   H2O + NAD + 1-Naphthaldehyde ⇌ NADH + 2 H+ + 1-Naphthoic acid  (cytosol)
   Genes: 1390373_._4_._peg_._2876 or 1390373_._4_._peg_._2877

7. rxn04744 (rxn04744_c), EC 1.2.1.-
   H2O + NAD + 4-Hydroxymethylsalicylaldehyde ⇌ NADH + 2 H+ + 4-Hydroxymethylsalicylate  (cytosol)
   Genes: 1390373_._4_._peg_._2876 or 1390373_._4_._peg_._2877